Respiratory chain in an organism or community that the file does not name
Subsystem of SRR9222249.asm1 (Gibbons-Lab/2021_microbiome_course_data), a genome-scale metabolic model of an organism or community that the file does not name. It holds 3 reactions and 5 genes.
The model file names no subsystems; reactions are grouped by the subsystem or pathway that their identifiers have in BiGG, VMH, KEGG or MetaCyc, so a group may be only a fragment of its pathway.

- Hydrogen [extracellular space] + 2 H+ [cytosol] + Menaquinone 6 [cytosol] -> 2 H+ [extracellular space] + Menaquinol 6 [cytosol]. HYDA1, encoded by k141_94_16 and k141_94_17 and k141_94_19. MetaNetX MNXR100758.
- D-Lactate + Menaquinone 6 -> Menaquinol 6 + Pyruvate in the cytosol. LDH D1, encoded by k141_96_113. MetaNetX MNXR101038.
- 3 H+ [cytosol] + Menaquinone 6 [cytosol] + Nicotinamide adenine dinucleotide phosphate - reduced [cytosol] -> 2 H+ [extracellular space] + Menaquinol 6 [cytosol] + Nicotinamide adenine dinucleotide phosphate [cytosol]. NDH 1, encoded by k141_98_310. MetaNetX MNXR101927.

Genes: k141_94_16, k141_94_17, k141_94_19, k141_96_113, k141_98_310